AGORA2 Shigella sonnei 3233 85: Purine catabolism
Organism: Shigella sonnei 3233 85
12 reactions and 13 genes.

1. 5aizc decarboxylase (5AIZCDC), EC 4.1.1.21
   5-amino-1-(5-phospho-D-ribosyl)imidazole-4-carboxylate + proton -> 5-amino-1-(5-phospho-D-ribosyl)imidazole + Carbon dioxide  (cytosol)
   Genes: (BD79_RS19765 and BD79_RS19760) or BD79_RS19760 or BD79_RS19765
   MetaNetX MNXR81638

2. Adenosine Deaminase (ADA), EC 3.5.4.4
   Adenosine + Water + proton -> Inosine + Ammonium  (cytosol)
   Genes: BD79_RS14905
   Rhea 24411; KEGG R01560; MetaNetX MNXR95432

3. Purine-Nucleoside Phosphorylase (Inosine) (PUNP5), EC 2.4.2.1, 2.4.2.15
   Inosine + hydrogenphosphate <-> Hypoxanthine + alpha-D-Ribose 1-phosphate  (cytosol)
   Genes: BD79_RS00240
   Rhea 27649; KEGG R01863; MetaNetX MNXR103347

4. Purine-Nucleoside Phosphorylase (Deoxyinosine) (PUNP6), EC 2.4.2.1, 2.4.2.4
   Deoxyinosine + hydrogenphosphate <-> 2-Deoxy-D-ribose 1-phosphate + Hypoxanthine  (cytosol)
   Genes: BD79_RS00240
   Rhea 27753; KEGG R02748; MetaNetX MNXR103348

5. Purine-Nucleoside Phosphorylase (Deoxyadenosine) (PUNP2), EC 2.4.2.1
   2-deoxyadenosine + hydrogenphosphate <-> 2-Deoxy-D-ribose 1-phosphate + Adenine  (cytosol)
   Genes: BD79_RS00240
   Rhea 27745; KEGG R02557; MetaNetX MNXR103344

6. Purine-Nucleoside Phosphorylase (Deoxyguanosine) (PUNP4), EC 2.4.2.1, 2.4.2.4
   Deoxyguanosine + hydrogenphosphate <-> 2-Deoxy-D-ribose 1-phosphate + Guanine  (cytosol)
   Genes: BD79_RS00240
   Rhea 27741; KEGG R01969; MetaNetX MNXR103346

7. Guanine Deaminase (GUAD), EC 3.5.4.3
   Guanine + Water + proton -> Ammonium + Xanthine  (cytosol)
   Genes: BD79_RS0125240
   Rhea 14668; KEGG R01676; MetaNetX MNXR100464

8. Xanthine phosphoribosyltransferase, reversible (XPPTr), EC 2.4.2.22, 2.4.2.8
   Diphosphate + Xanthosine 5-phosphate <-> 5-Phospho-alpha-D-ribose 1-diphosphate + Xanthine  (cytosol)
   Genes: BD79_RS21575 or BD79_RS13145
   MetaNetX MNXR70076

9. Xanthine:NAD+ Oxidoreductase (r0502), EC 1.17.1.4
   Water + Nicotinamide adenine dinucleotide + Xanthine -> proton + Nicotinamide adenine dinucleotide - reduced + Urate  (cytosol)
   Genes: BD79_RS07640 and BD79_RS07635 and BD79_RS07645
   MetaNetX MNXR5348

10. Purine-Nucleoside Phosphorylase (Guanosine) (PUNP3), EC 2.4.2.1, 2.4.2.15
   Guanosine + hydrogenphosphate <-> Guanine + alpha-D-Ribose 1-phosphate  (cytosol)
   Genes: BD79_RS00240
   Rhea 13236; KEGG R02147; MetaNetX MNXR103345

11. adenosine hydrolase (ADNUC), EC 3.2.2.8
   Adenosine + Water -> Adenine + D-ribose  (cytosol)
   Genes: BD79_RS11325 or BD79_RS22045
   MetaNetX MNXR68287

12. 5-Nucleotidase (IMP) (NTD11), EC 3.1.3.5, 3.1.3.99
   Water + IMP -> Inosine + hydrogenphosphate  (cytosol)
   Genes: BD79_RS19890
   Rhea 27721; KEGG R01126; MetaNetX MNXR102030

Genes: BD79_RS19765, BD79_RS19760, BD79_RS14905, BD79_RS11325, BD79_RS22045, BD79_RS0125240, BD79_RS19890, BD79_RS00240, BD79_RS21575, BD79_RS13145, BD79_RS07640, BD79_RS07635, BD79_RS07645